# Vancomycin resistance - Bacillus subtilis subsp. subtilis RO-NN-1
KEGG pathway bsr01502
Organism: Bacillus subtilis subsp. subtilis RO-NN-1 (Prokaryotes > Bacteria > Bacilli > Bacillus)
Derived from the reference map by orthology, which does not show that the pathway is active here.
Class: Human Diseases > Drug resistance: antimicrobial

## Genes
- I33_0522: D-alanine--D-alanine ligase [K01921; EC 6.3.2.4]
- alr (I33_0530): alanine racemase [K01775; EC 5.1.1.1]
- yncD (I33_1969): alanine racemase [K01775; EC 5.1.1.1]
- mraY (I33_1705): phospho-N-acetylmuramoyl-pentapeptide-transferas e [K01000; EC 2.7.8.13]
- murG (I33_1708): undecaprenyldiphospho-muramoylpentapeptide beta-N-acetylglucosaminyltransferase [K02563; EC 2.4.1.227]
- I33_2202: YokZ [K07260; EC 3.4.17.14]
